# Cardiolipin Biosynthesis CL(a-13:0/i-19:0/i-15:0/i-12:0) (SMP0047681, PW048587)

Organism: Homo sapiens
Category: Disease

## Description
Cardiolipin (CL) is an important component of the inner mitochondrial membrane where it constitutes about 20% of the total lipid composition. It is essential for the optimal function of numerous enzymes that are involved in mitochondrial energy metabolism. (Wikipedia) Cardiolipin biosynthesis occurs mainly in the mitochondria, but there also exists an alternative synthesis route for CDP-diacylglycerol that takes place in the endoplasmic reticulum. This second route may supplement this pathway. All membrane-localized enzymes are coloured dark green in the image. First, dihydroxyacetone phosphate (or glycerone phosphate) from glycolysis is used by the cytosolic enzyme glycerol-3-phosphate dehydrogenase [NAD(+)] to synthesize sn-glycerol 3-phosphate. Second, the mitochondrial outer membrane enzyme glycerol-3-phosphate acyltransferase esterifies an acyl-group to the sn-1 position of sn-glycerol 3-phosphate to form 1-acyl-sn-glycerol 3-phosphate (lysophosphatidic acid or LPA). Third, the enzyme 1-acyl-sn-glycerol-3-phosphate acyltransferase converts LPA into phosphatidic acid (PA or 1,2-diacyl-sn-glycerol 3-phosphate) by esterifying an acyl-group to the sn-2 position of the glycerol backbone. PA is then transferred to the inner mitochondrial membrane to continue cardiolipin synthesis. Fourth, magnesium-dependent phosphatidate cytidylyltransferase catalyzes the conversion of PA into CDP-diacylglycerol. Fifth, CDP-diacylglycerol--glycerol-3-phosphate 3-phosphatidyltransferase synthesizes phosphatidylglycerophosphate (PGP). Sixth, phosphatidylglycerophosphatase and protein-tyrosine phosphatase dephosphorylates PGP to form phosphatidylglycerol (PG). Last, cardiolipin synthase catalyzes the synthesis of cardiolipin by transferring a phosphatidyl group from a second CDP-diacylglycerol to PG. It requires a divalent metal cation cofactor. Newly synthesized cardiolipins undergo remodeling, a process carried out by the enzyme tafazzin. A mutated tafazzin gene disrupts this post-synthetic remodeling and causes Barth syndrome (BTHS), an X-linked human disease (PMID: 16973164). BTHS patients seem to lack acyl specificity and consequently, many potential cardiolipin species can exist (PMID: 16226238).

## Proteins
Phosphatidate cytidylyltransferase 2 (CDS2, O95674); Cardiolipin synthase (CRLS1, Q9UJA2); CDP-diacylglycerol--glycerol-3-phosphate 3-phosphatidyltransferase, mitochondrial (PGS1, Q32NB8); Glycerol-3-phosphate acyltransferase 1, mitochondrial (GPAM, Q9HCL2); Glycerol-3-phosphate dehydrogenase [NAD(+)], cytoplasmic (GPD1, P21695); Phosphatidylglycerophosphatase and protein-tyrosine phosphatase 1 (PTPMT1, Q8WUK0); 1-acyl-sn-glycerol-3-phosphate acyltransferase epsilon (AGPAT5, Q9NUQ2)

## Metabolites
Anteisotridecanoyl-CoA; CDP-DG(a-13:0/i-19:0); CDP-DG(i-15:0/i-12:0); CL(a-13:0/i-19:0/i-15:0/i-12:0); Coenzyme A; Cytidine monophosphate; Cytidine triphosphate; Dihydroxyacetone phosphate; Glycerol 3-phosphate; Hydrogen Ion; Isononadecanoyl-CoA; LPA(a-13:0/0:0); NAD; NADH; PA(a-13:0/i-19:0); PG(a-13:0/i-19:0); PGP(a-13:0/i-19:0); Phosphate; Pyrophosphate; Water

## Reactions and transport
1. NADH + Dihydroxyacetone phosphate + Hydrogen Ion => NAD + Glycerol 3-phosphate; catalysed by Glycerol-3-phosphate dehydrogenase [NAD(+)], cytoplasmic (GPD1)
2. Anteisotridecanoyl-CoA + Glycerol 3-phosphate => Coenzyme A + LPA(a-13:0/0:0); catalysed by Glycerol-3-phosphate acyltransferase 1, mitochondrial (GPAM)
3. LPA(a-13:0/0:0) + Isononadecanoyl-CoA => Coenzyme A + PA(a-13:0/i-19:0); catalysed by 1-acyl-sn-glycerol-3-phosphate acyltransferase epsilon (AGPAT5)
4. Cytidine triphosphate + PA(a-13:0/i-19:0) => CDP-DG(a-13:0/i-19:0) + Pyrophosphate; catalysed by Phosphatidate cytidylyltransferase 2 (CDS2); EC 2.7.7.41
5. CDP-DG(a-13:0/i-19:0) + Glycerol 3-phosphate => Cytidine monophosphate + PGP(a-13:0/i-19:0); catalysed by CDP-diacylglycerol--glycerol-3-phosphate 3-phosphatidyltransferase, mitochondrial (PGS1); EC 2.7.8.5
6. Water + PGP(a-13:0/i-19:0) => PG(a-13:0/i-19:0) + Phosphate; catalysed by Phosphatidylglycerophosphatase and protein-tyrosine phosphatase 1 (PTPMT1)
7. PG(a-13:0/i-19:0) + CDP-DG(i-15:0/i-12:0) => Cytidine monophosphate + CL(a-13:0/i-19:0/i-15:0/i-12:0); catalysed by Cardiolipin synthase (CRLS1)

## Linked pathways
Glycolysis via Dihydroxyacetone phosphate

## References
PMID 16678169, PMID 21173190, PMID 22409430, PMID 18238778, PMID 16460752, PMID 24549054, PMID 7772607, PMID 14702039, PMID 17974005